Glycine, serine, alanine, and threonine metabolism in Escherichia coli O26 H11 str CVM9952
Subsystem of AGORA2 Escherichia coli O26 H11 str CVM9952, a genome-scale metabolic model of Escherichia coli O26 H11 str CVM9952, version 2.01. It holds 22 reactions and 27 genes.

- ammonioacetone + H2O + O2 -> Hydrogen peroxide + methylglyoxal + Ammonium in the cytosol. Aminoacetone:Oxygen Oxidoreductase (Deaminating) (Flavin-Containing) (EC 1.4.3.21, 1.4.3.4, 1.4.3.6), encoded by BD54_RS20970. Rhea 28189; KEGG R02529; MetaNetX MNXR95149.
- L-aspartate + ATP -> 4-Phospho-L-aspartate + ADP in the cytosol. aspartate kinase, irreversible, encoded by 1163738.3.1995.peg or 1163738.3.25.peg or 1163738.3.5527.peg.
- L-Aspartate 4-semialdehyde + NADP+ + phosphate <-> 4-Phospho-L-aspartate + H+ + NADPH in the cytosol. aspartate-semialdehyde dehydrogenase (EC 1.2.1.11), encoded by 1163738.3.1412_2.peg or 1163738.3.1610_2.peg. MetaNetX MNXR832.
- Choline + NAD+ -> betaine aldehyde + H+ + NADH in the cytosol. choline dehydrogenase (EC 1.1.1.-, 1.1.1.1), encoded by BD54_RS22735. Rhea 33054; KEGG R08557; MetaNetX MNXR96697.
- betaine aldehyde + H2O + NAD+ -> glycine betaine + 2 H+ + NADH in the cytosol. betaine-aldehyde dehydrogenase (EC 1.2.1.8), encoded by BD54_RS22730. Rhea 15308; KEGG R02565; MetaNetX MNXR96237.
- betaine aldehyde + H2O + NADP+ -> glycine betaine + 2 H+ + NADPH in the cytosol. betaine-aldehyde dehydrogenase (EC 1.2.1.8), encoded by BD54_RS22730. Rhea 30070; KEGG R02566; MetaNetX MNXR96238.
- L-homoserine + NAD+ <-> L-Aspartate 4-semialdehyde + H+ + NADH in the cytosol. homoserine dehydrogenase (NADH) (EC 1.1.1.3), encoded by 1163738.3.1995_1.peg or 1163738.3.5527_1.peg. MetaNetX MNXR3044.
- L-homoserine + NADP+ <-> L-Aspartate 4-semialdehyde + H+ + NADPH in the cytosol. homoserine dehydrogenase (NADPH) (EC 1.1.1.3), encoded by 1163738.3.1995.peg or 1163738.3.5527.peg. MetaNetX MNXR3045.
- ATP + L-homoserine -> ADP + H+ + O-phosphonato-L-homoserine(2-) in the cytosol. homoserine kinase (EC 2.7.1.39), encoded by 1163738.3.1994_6.peg. Rhea 13988; KEGG R01771; MetaNetX MNXR100737.
- H2O + O-phosphonato-L-homoserine(2-) -> phosphate + L-threonine in the cytosol. Threonine Synthase (EC 4.2.3.1), encoded by 1163738.3.1993.peg. KEGG R01466; MetaNetX MNXR104846.
- L-threonine -> Acetaldehyde + Glycine in the cytosol. Threonine aldolase, encoded by 1163738.3.2479.peg.
- Glycine + H+ + Lipoylprotein -> S-Aminomethyldihydrolipoylprotein + CO2 in the cytosol. glycine-cleavage complex (EC 1.4.4.2), encoded by BD54_RS17800. MetaNetX MNXR55549.
- S-Aminomethyldihydrolipoylprotein + 5,6,7,8-Tetrahydrofolate -> Dihydrolipolprotein + 5,10-Methylenetetrahydrofolate + Ammonium in the cytosol. glycine cleavage complex (EC 2.1.2.10), encoded by BD54_RS17795 and BD54_RS17790. MetaNetX MNXR82977.
- Dihydrolipolprotein + NAD+ -> H+ + Lipoylprotein + NADH in the cytosol. glycine-cleavage complex (EC 1.8.1.4), encoded by BD54_RS10570 or (BD54_RS17800 and BD54_RS17795) or (unknown gene and BD54_RS17795 and unknown gene). MetaNetX MNXR2572.
- L-serine + 5,6,7,8-Tetrahydrofolate <-> Glycine + H2O + 5,10-Methylenetetrahydrofolate in the cytosol. Glycine Hydroxymethyltransferase, Reversible (EC 2.1.2.1), encoded by 1163738.3.4044.peg. Rhea 15484; KEGG R00945; MetaNetX MNXR100142.
- Acetyl-CoA + Glycine <-> L-2-amino-3-oxobutanoic acid + CoA in the cytosol. glycine C-acetyltransferase (EC 2.3.1.29), encoded by 1163738.3.3182_4.peg or 1163738.3.4595_5.peg. MetaNetX MNXR69171.
- NAD+ + L-threonine -> L-2-amino-3-oxobutanoic acid + H+ + NADH in the cytosol. L-threonine dehydrogenase (EC 1.1.1.103), encoded by 1163738.3.3183.peg. MetaNetX MNXR69968.
- L-threonine -> 2-Oxobutanoate + Ammonium in the cytosol. L-Threonine Deaminase (EC 4.3.1.19), encoded by 1163738.3.1019_3.peg or 1163738.3.1508_2.peg. KEGG R00996; MetaNetX MNXR104714.
- 3-Phospho-D-glycerate + NAD+ <-> 3-phosphonatooxypyruvate(3-) + H+ + NADH in the cytosol. 3-Phospho-D-glycerateNAD+ 2-oxidoreductase (EC 1.1.1.95), encoded by 1163738.3.3004.peg. MetaNetX MNXR4184.
- 3-phosphonatooxypyruvate(3-) + L-glutamate -> 2-Oxoglutarate + O-Phospho-L-serine in the cytosol. Phosphoserine Transaminase (EC 2.6.1.52), encoded by 1163738.3.2518_2.peg. Rhea 14332; KEGG R04173; MetaNetX MNXR103225.
- H2O + O-Phospho-L-serine -> phosphate + L-serine in the cytosol. Phosphoserine Phosphatase (L-Serine) (EC 3.1.3.3), encoded by 1163738.3.2011_4.peg. Rhea 21211; KEGG R00582; MetaNetX MNXR103260.
- D-serine -> Ammonium + Pyruvate in the cytosol. d_Serine deaminase (EC 4.3.1.18), encoded by BD54_RS12235. MetaNetX MNXR84189.

Genes: BD54_RS20970, 1163738.3.1412_2.peg, 1163738.3.1610_2.peg, 1163738.3.1995.peg, 1163738.3.25.peg, 1163738.3.5527.peg, BD54_RS22730, BD54_RS22735, BD54_RS17800, BD54_RS17795, BD54_RS17790, BD54_RS10570, 1163738.3.4044.peg, 1163738.3.3182_4.peg, 1163738.3.4595_5.peg, 1163738.3.1995_1.peg, 1163738.3.5527_1.peg, 1163738.3.1994_6.peg, 1163738.3.3004.peg, 1163738.3.2518_2.peg, 1163738.3.2011_4.peg, BD54_RS12235, 1163738.3.2479.peg, 1163738.3.3183.peg, 1163738.3.1019_3.peg, 1163738.3.1508_2.peg, 1163738.3.1993.peg